Fructose and mannose metabolism in Streptococcus agalactiae GB00226
Subsystem of AGORA2 Streptococcus agalactiae GB00226, a genome-scale metabolic model of Streptococcus agalactiae GB00226, version 2.01. It holds 16 reactions and 25 genes.

1. ATP:erythritol 4-phosphotransferase
   ATP + Erythritol <=> ADP + D-Erythritol 4-phosphate  (cytosol)
   Genes: WP_000093523.1 or SAG0318_RS112065

2. Fructose-2, 6-Bisphosphate 2-Phosphatase, EC 3.1.3.46
   beta-D-fructofuranose 2,6-bisphosphate(4-) + H2O => D-Fructose 6-phosphate + phosphate  (cytosol)
   Genes: SAG0318_RS119170

3. ADP:D-fructose-6-phosphate 1-phosphotransferase
   ADP + D-Fructose 6-phosphate <=> AMP + D-Fructose 1,6-bisphosphate + H+  (cytosol)
   Genes: SAG0318_RS111740 or WP_000065863.1

4. ITP:D-fructose-6-phosphate 1-phosphotransferase
   D-Fructose 6-phosphate + ITP(3-) <=> D-Fructose 1,6-bisphosphate + H+ + IDP(3-)  (cytosol)
   Genes: SAG0318_RS113590

5. D-Fructose-6-phosphate D-erythrose-4-phosphate-lyase, EC 4.1.2.22
   D-Fructose 6-phosphate + phosphate => Acetyl phosphate + D-Erythrose 4-phosphate + H2O  (cytosol)
   Genes: SAG0318_RS113725

6. Mannose-6-Phosphate Isomerase, EC 5.3.1.8
   D-Mannose 6-phosphate <=> D-Fructose 6-phosphate  (cytosol)
   Genes: SAG0318_RS114145 or WP_001294263.1 or SAG0318_RS114315

7. UTP:D-Fructose-6-Phosphate 1-Phosphotransferase
   D-Fructose 6-phosphate + UTP => D-Fructose 1,6-bisphosphate + H+ + UDP  (cytosol)
   Genes: SAG0318_RS113590

8. Fucokinase, EC 2.7.1.52
   ATP + L-fucose => ADP + L-Fucose 1-phosphate + H+  (cytosol)
   Genes: WP_000640758.1 or SAG0318_RS119240

9. Rhamnulose-1-phosphate aldolase, EC 4.1.2.19
   L-Rhamnulose 1-phosphate <=> Dihydroxyacetone phosphate + (S)-lactaldehyde  (cytosol)
   Genes: SAG0318_RS113725

10. D-Fructose 1-Phosphate D-Glyceraldehyde-3-Phosphate-Lyase, EC 4.1.2.13
   D-Fructose 1-phosphate <=> Dihydroxyacetone phosphate + D-Glyceraldehyde  (cytosol)
   Genes: SAG0318_RS111780

11. Triokinase, EC 2.7.1.28
   ATP + D-Glyceraldehyde => ADP + Glyceraldehyde 3-phosphate + H+  (cytosol)
   Genes: WP_000869905.1 or SAG0318_RS117050 or SAG0318_RS113080 or SAG0318_RS116275 or SAG0318_RS0110885

12. salicylaldehyde:NAD+ oxidoreductase
   H2O + NAD+ + Salicylaldehyde <=> 2 H+ + NADH + Salicylic acid, o-Hydroxybenzoic acid  (cytosol)
   Genes: SAG0318_RS117145 or WP_000542446.1

13. xylose isomerase, EC 5.3.1.5
   D-glucose <=> D-Fructose  (cytosol)
   Genes: QOR44_RS02235 [WP_000148892.1] or SAG0318_RS121075

14. Hexokinase (D-Fructose:ATP), EC 2.7.1.1, 2.7.1.4
   ATP + D-Fructose => ADP + D-Fructose 6-phosphate + H+  (cytosol)
   Genes: SAG0318_RS114320 or WP_000164273.1

15. Ketohexokinase, EC 2.7.1.3
   ATP + D-Fructose => ADP + D-Fructose 1-phosphate + H+  (cytosol)
   Genes: SAG0318_RS115660

16. UTP:D-Tagatose 6-phosphate 1-phosphotransferase
   D-Tagatose 6-phosphate + UTP <=> H+ + D-Tagatose 1,6-biphosphate + UDP  (cytosol)
   Genes: SAG0318_RS113590

Genes: SAG0318_RS111740, WP_000065863.1, WP_000093523.1, SAG0318_RS112065, SAG0318_RS113725, SAG0318_RS111780, SAG0318_RS119170, WP_000640758.1, SAG0318_RS119240, SAG0318_RS114320, WP_000164273.1, SAG0318_RS113590, SAG0318_RS115660, SAG0318_RS114145, WP_001294263.1, SAG0318_RS114315, SAG0318_RS117145, WP_000542446.1, WP_000869905.1, SAG0318_RS117050, SAG0318_RS113080, SAG0318_RS116275, SAG0318_RS0110885, QOR44_RS02235, SAG0318_RS121075